Listeria_monocytogenes_J0161_FSL_R2_499 (opencobra/cobratoolbox): Aminosugar metabolism
Organism: Listeria monocytogenes J0161
11 reactions and 20 genes.

1. UDP-N-Acetylglucosamine Diphosphorylase, EC 2.7.7.23
   N-Acetyl-D-glucosamine 1-phosphate + H+ + UTP → Diphosphate + UDP-N-acetyl-alpha-D-glucosamine(2-)  (cytosol)
   Genes: 393130.11.peg.207

2. UDP-N-acetylglucosamine 2-epimerase, EC 5.1.3.14
   UDP-N-acetyl-alpha-D-glucosamine(2-) ⇌ UDP-N-acetyl-D-mannosamine  (cytosol)
   Genes: 393130.11.peg.2600

3. beta-1,4-N-acetylmannosaminyltransferase
   UDP-N-acetyl-D-mannosamine + Undecaprenyl diphospho N-acetyl-glucosamine ⇌ N-Acetyl-beta-D-mannosaminyl-1,4-N-acetyl-D- glucosaminyldiphosphoundecaprenol + H+ + UDP  (cytosol)
   Genes: 393130.11.peg.2584

4. UDP-N-acetyl-D-glucosamine 2-epimerase (Hydrolysis), EC 3.2.1.183, 5.1.3.14, 5.1.3.7
   H2O + UDP-N-acetyl-alpha-D-glucosamine(2-) ⇌ N-acetyl-D-mannosamine + H+ + UDP  (cytosol)
   Genes: 393130.11.peg.2600

5. N-Acetyl-D-Mannosamine Kinase, EC 2.7.1.60
   N-acetyl-D-mannosamine + ATP → N-acetyl-D-mannosamine 6-phosphate(2-) + ADP + H+  (cytosol)
   Genes: 393130.11.peg.2898 or 393130.11.peg.2927

6. N-acetylmannosamine 6-phosphate epimerase, EC 5.1.3.9
   N-acetyl-D-mannosamine 6-phosphate(2-) ⇌ N-acetyl-D-glucosamine 6-phosphate(2-)  (cytosol)
   Genes: 393130.11.peg.2932 or 393130.11.peg.355

7. N-Acetylglucosamine-6-Phosphate Deacetylase, EC 3.5.1.25
   N-acetyl-D-glucosamine 6-phosphate(2-) + H2O → acetate + D-Glucosamine 6-phosphate  (cytosol)
   Genes: 393130.11.peg.1007 or 393130.11.peg.2161

8. Glucosamine-6-Phosphate Deaminase, EC 3.5.99.6
   D-Glucosamine 6-phosphate + H2O → D-Fructose 6-phosphate + Ammonium  (cytosol)
   Genes: 393130.11.peg.928 or 393130.11.peg.1008 or 393130.11.peg.2419 or 393130.11.peg.2852

9. Glutamine-Fructose-6-Phosphate Transaminase, EC 2.6.1.16
   D-Fructose 6-phosphate + L-glutamine → D-Glucosamine 6-phosphate + L-glutamate(1-)  (cytosol)
   Genes: 393130.11.peg.2049 or 393130.11.peg.2048 or 393130.11.peg.43 or 393130.11.peg.775

10. UDP-N-Acetylglucosamine 4-Epimerase, EC 5.1.3.2, 5.1.3.7
   UDP-N-acetyl-alpha-D-glucosamine(2-) ⇌ UDP-N-acetyl-D-galactosamine(2-)  (cytosol)
   Genes: 393130.11.peg.2540

11. UDP-N-acetylglucosamine 1-carboxyvinyltransferase (EC 2.5.1.7)
   Phosphoenolpyruvate + UDP-N-acetyl-alpha-D-glucosamine(2-) ⇌ phosphate + UDP-N-acetyl-3-O-(1-carboxyvinyl)-D-glucosamine  (cytosol)
   Genes: 393130.11.peg.2616 or 393130.11.peg.2589